VcorneaeATCC50505 (maureencarey/paradigm): Phospholipid Biosynthesis
Organism: an organism or community that the file does not name
9 reactions and 8 genes.
The model file names no subsystems; reactions are grouped by the subsystem or pathway that their identifiers have in BiGG, VMH, KEGG or MetaCyc, so a group may be only a fragment of its pathway.

1. 1 phosphatidylinositol 3 kinase  yeast specific (PIN3K_SC)
   ATP + 0.01 Phosphatidyl 1D myo inositol yeast specific -> ADP + H+ + 0.01 Phosphatidyl 1D myo 3 inositol yeast specific  (cytosol)
   Genes: VICG_01369-t26_1-p1
   MetaNetX MNXR102847

2. Phosphatidylinositol 3 phosphate 5 kinase  yeast specfic (PI3P5K_SC)
   ATP + 0.01 Phosphatidyl 1D myo 3 inositol yeast specific -> ADP + H+ + 0.01 1 Phosphatidyl D myo inositol 3 5 bisphosphate yeast specific  (cytosol)
   Genes: VICG_00394-t26_1-p1
   MetaNetX MNXR102710

3. 1 phosphatidylinositol 3 5 bisphosphate 5 phosphatase  yeast specific (PI35BP5P_SC)
   H2O + 0.01 1 Phosphatidyl D myo inositol 3 5 bisphosphate yeast specific -> Phosphate + 0.01 Phosphatidyl 1D myo 3 inositol yeast specific  (cytosol)
   Genes: VICG_00907-t26_1-p1 or VICG_01292-t26_1-p1
   MetaNetX MNXR102701

4. Diacylglycerol cholinephosphotransferase  yeast specific (DAGCPT_SC)
   0.01 1 2 Diacylglycerol yeast specific + CDPcholine -> CMP + H+ + 0.01 Phosphatidylcholine yeast specific  (cytosol)
   Genes: VICG_00264-t26_1-p1 or VICG_02196-t26_1-p1
   MetaNetX MNXR97090

5. Ethanolaminephosphotransferase  yeast specific (ETHAPT_SC)
   0.01 1 2 Diacylglycerol yeast specific + CDPethanolamine -> CMP + H+ + 0.01 Phosphatidylethanolamine yeast specific  (cytosol)
   Genes: VICG_02196-t26_1-p1
   MetaNetX MNXR97973

6. CDP Diacylglycerol synthetase  yeast specific (DASYN_SC)
   CTP + H+ + 0.01 Phosphatidate yeast specific -> 0.01 CDPdiacylglycerol yeast specific + Diphosphate  (cytosol)
   Genes: VICG_00593-t26_1-p1
   MetaNetX MNXR97171

7. Phosphatidylinositol 4 kinase  yeast specific (PIN4K_SC)
   ATP + 0.01 Phosphatidyl 1D myo inositol yeast specific -> ADP + H+ + 0.01 Phosphatidyl 1D myo 4 inositol yeast specific  (cytosol)
   Genes: VICG_01296-t26_1-p1
   MetaNetX MNXR102848

8. Phosphatidylinositol 4 phosphate 5 kinase  yeast specfic (PI4P5K_SC)
   ATP + 0.01 Phosphatidyl 1D myo 4 inositol yeast specific -> ADP + H+ + 0.01 1 Phosphatidyl D myo inositol 4 5 bisphosphate yeast specific  (cytosol)
   Genes: VICG_00394-t26_1-p1
   MetaNetX MNXR102788

9. 1 phosphatidylinositol 4 5 bisphosphate 5 phosphatase  yeast specific (PI45BP5P_SC)
   H2O + 0.01 1 Phosphatidyl D myo inositol 4 5 bisphosphate yeast specific -> Phosphate + 0.01 Phosphatidyl 1D myo 4 inositol yeast specific  (cytosol)
   Genes: VICG_00907-t26_1-p1
   MetaNetX MNXR102712